Path2Models BMID000000140555: Tropane, piperidine and pyridine alkaloid biosynthesis
Organism: Brucella melitensis (strain M5-90)
3 reactions and 4 genes.
The model assigns no subsystems; reactions are grouped by the KEGG pathway of their KEGG reaction, so a group may be only a fragment of its pathway. Arrows are two-way because the pipeline did not curate directions.

- 2-oxoglutarate + L-phenylalanine <-> keto-phenylpyruvate + L-glutamate in the intracellular. L-Phenylalanine:2-oxoglutarate aminotransferase (EC 2.6.1.1, 2.6.1.24, 2.6.1.42, 2.6.1.5, 2.6.1.57, 2.6.1.58, 2.6.1.60, 2.6.1.7, 2.6.1.9), encoded by BM590_A0653 or BM590_A1974 or BM590_A1493. KEGG R00694.
- pyruvate + L-phenylalanine <-> keto-phenylpyruvate + L-alanine zwitterion in the intracellular. L-phenylalanine:pyruvate aminotransferase (EC 2.6.1.58), encoded by BM590_A0653 or BM590_A1493 or BM590_A1974. KEGG R00692.
- NH4(+) + sym-homospermidinium(3+) <-> 2 putrescine in the intracellular. putrescine:putrescine 4-aminobutyltransferase (ammonia-forming) (EC 2.5.1.44), encoded by BM590_B0080. KEGG R00018.

Genes: BM590_A0653, BM590_A1974, BM590_A1493, BM590_B0080